One subsystem of AGORA2 Lachnoclostridium nov ERR2230132, a genome-scale metabolic model of Lachnoclostridium nov ERR2230132, version 2.01: 38 reactions and 25 genes.
Reactions are grouped by the subsystem they have in other AGORA2 strains.

1. CDP-glycerol polyglycerophosphate glycerophosphotransferase
   N-Acetyl-beta-D-mannosaminyl-1,4-N-acetyl-D- glucosaminyldiphosphoundecaprenol + 45 CDPglycerol <=> 45 CMP + 45 H+ + Prenol-45n teichoic acid  (cytoplasm)
   Genes: unknown gene and ERR2230132.contigs.RAST.CDS.1898

2. D-alanine-polyphosphoribitol ligase
   45 D-alanine + 45 ATP + Prenol-45n teichoic acid => 45 AMP + 45 H2O + 45 Diphosphate + Prenol-45n teichoic acid-alanine substituted  (cytoplasm)

3. Teichoic acid D-alanine substituted export
   Peptidoglycan polymer (n-1 subunits) + Prenol-45n teichoic acid-alanine substituted <=> glycerol teichoic acid (n=45), linked, D-ala substituted + Undecaprenyl phosphate  (cytoplasm)
   Genes: ERR2230132.contigs.RAST.CDS.1393 and (ERR2230132.contigs.RAST.CDS.1394 or ERR2230132.contigs.RAST.CDS.1418)

4. UDP-N-acetylglucosamine:undecaprenylphosphate N-acetylglucosamine -1-phosphate transferase, EC 2.7.8.33
   UDP-N-acetyl-alpha-D-glucosamine(2-) + Undecaprenyl phosphate => UMP + Undecaprenyl diphospho N-acetyl-glucosamine  (cytoplasm)

5. Minor teichoic acid synthesis (n=30)
   H2O + 30 UDP-N-acetyl-D-galactosamine(2-) + 30 UDPglucose <=> minor teichoic acid (acetylgalactosamine glucose phosphate, n=30) + 30 UDP + 30 UMP  (cytoplasm)

6. phospho-N-acetylmuramoyl-pentapeptide-transferase (gamma-glutamate), EC 2.7.8.13
   UDP-N-acetylmuramoyl-L-alanyl-gamma-D-glutamyl-L-lysyl-D-alanyl-D-alanine + Undecaprenyl phosphate => Undecaprenyl-diphospho-N-acetylmuramoyl-L-alanyl-gamma-D-glutamyl-L-lysyl-D-alanyl-D-alanine + UMP  (cytoplasm)
   Genes: ERR2230132.contigs.RAST.CDS.2940

7. UDP-N-acetylglucosamine-N-acetylmuramyl-(pentapeptide)pyrophosphoryl-undecaprenol N-acetylglucosamine transferase, EC 2.4.1.227
   Undecaprenyl-diphospho-N-acetylmuramoyl-L-alanyl-gamma-D-glutamyl-L-lysyl-D-alanyl-D-alanine + UDP-N-acetyl-alpha-D-glucosamine(2-) => H+ + Undecaprenyl-diphospho-N-acetylmuramoyl-(N-acetylglucosamine)-L-alanyl-gamma-D-glutamyl-L-lysyl-D-alanyl-D-alanine + UDP  (cytoplasm)
   Genes: ERR2230132.contigs.RAST.CDS.648

8. glutamine synthetase (uaaGgla), EC 6.3.1.2
   ATP + Ammonium + Undecaprenyl-diphospho-N-acetylmuramoyl-(N-acetylglucosamine)-L-alanyl-gamma-D-glutamyl-L-lysyl-D-alanyl-D-alanine => ADP + H+ + phosphate + Undecaprenyl-diphospho-N-acetylmuramoyl-(N-acetylglucosamine)-L-alanyl-D-isoglutaminyl-L-lysyl-D-alanyl-D-alanine  (cytoplasm)
   Genes: ERR2230132.contigs.RAST.CDS.3583

9. phospho-N-acetylmuramoyl-pentapeptide-transferase (meso-2,6-diaminopimelate), EC 2.7.8.13
   Undecaprenyl phosphate + UDP-N-acetylmuramoyl-L-alanyl-D-glutamyl-meso-2,6-diaminopimeloyl-D-alanyl-D-alanine => Undecaprenyl-diphospho-N-acetylmuramoyl-L-alanyl-D-glutamyl-meso-2,6-diaminopimeloyl-D-alanyl-D-alanine + UMP  (cytoplasm)
   Genes: ERR2230132.contigs.RAST.CDS.2940

10. UDP-N-acetylglucosamine-N-acetylmuramyl-(pentapeptide)pyrophosphoryl-undecaprenol N-acetylglucosamine transferase, EC 2.4.1.227
   UDP-N-acetyl-alpha-D-glucosamine(2-) + Undecaprenyl-diphospho-N-acetylmuramoyl-L-alanyl-D-glutamyl-meso-2,6-diaminopimeloyl-D-alanyl-D-alanine => H+ + Undecaprenyl-diphospho-N-acetylmuramoyl-(N-acetylglucosamine)-L-ala-D-glu-meso-2,6-diaminopimeloyl-D-ala-D-ala + UDP  (cytoplasm)
   Genes: ERR2230132.contigs.RAST.CDS.648

11. glutamine synthetase (uaagmda), EC 6.3.1.2
   ATP + Ammonium + Undecaprenyl-diphospho-N-acetylmuramoyl-(N-acetylglucosamine)-L-ala-D-glu-meso-2,6-diaminopimeloyl-D-ala-D-ala => ADP + H+ + phosphate + Undecaprenyl-diphospho-N-acetylmuramoyl-(N-acetylglucosamine)-L-alanyl-D-glutaminyl-meso-2,6-diaminopimeloyl-D-alanyl-D-alanine  (cytoplasm)
   Genes: ERR2230132.contigs.RAST.CDS.3583

12. Peptidoglycan subunit synthesis
   Peptidoglycan polymer (n-1 subunits) + H+ + Undecaprenyl-diphospho-N-acetylmuramoyl-(N-acetylglucosamine)-L-ala-D-glu-meso-2,6-diaminopimeloyl-D-ala-D-ala => Peptidoglycan polymer (n subunits) + CO2 + Undecaprenyl diphosphate  (cytoplasm)
   Genes: ERR2230132.contigs.RAST.CDS.3621 or ERR2230132.contigs.RAST.CDS.3259 or ERR2230132.contigs.RAST.CDS.4227

13. undecaprenyl-diphosphatase, EC 3.6.1.27
   H2O + Undecaprenyl diphosphate => H+ + phosphate + Undecaprenyl phosphate  (cytoplasm)
   Genes: ERR2230132.contigs.RAST.CDS.3182 or ERR2230132.contigs.RAST.CDS.2164

14. Teichoic acid glucose substituted export
   Peptidoglycan polymer (n-1 subunits) + Prenol-45n teichoic acid-glucose substituted <=> glycerol teichoic acid (n=45), linked, glucose substituted + Undecaprenyl phosphate  (cytoplasm)
   Genes: (ERR2230132.contigs.RAST.CDS.1418 or ERR2230132.contigs.RAST.CDS.1394) and ERR2230132.contigs.RAST.CDS.1393

15. Teichoic acid unsubstituted export
   Peptidoglycan polymer (n-1 subunits) + Prenol-45n teichoic acid <=> glycerol teichoic acid (n=45), linked, unsubstituted + Undecaprenyl phosphate  (cytoplasm)
   Genes: ERR2230132.contigs.RAST.CDS.1393 and (ERR2230132.contigs.RAST.CDS.1394 or ERR2230132.contigs.RAST.CDS.1418)

16. Polyglycerol-phosphate alpha-glucosyltransferase
   Prenol-45n teichoic acid + 45 UDPglucose <=> 45 H+ + Prenol-45n teichoic acid-glucose substituted + 45 UDP  (cytoplasm)

17. glucosamine-1-phosphate N-acetyltransferase, EC 2.3.1.157
   Acetyl-CoA + D-Glucosamine 1-phosphate => N-Acetyl-D-glucosamine 1-phosphate + CoA + H+  (cytoplasm)
   Genes: unknown gene and ERR2230132.contigs.RAST.CDS.3018

18. glutamine synthetase (uaaAgld), EC 6.3.1.2
   ATP + Ammonium + Undecaprenyl-diphospho-N-acetylmuramoyl-(N-acetylglucosamine)-L-alanyl-D-glutamyl-L-lysyl-D-alanyl-D-alanine => ADP + H+ + phosphate + Undecaprenyl-diphospho-N-acetylmuramoyl-(N-acetylglucosamine)-L-alanyl-D-glutaminyl-L-lysyl-D-alanyl-D-alanine  (cytoplasm)
   Genes: ERR2230132.contigs.RAST.CDS.3583

19. Hexadecanoyl(palmitoyl)-glycerol-3-phosphate O-acyltransferase
   Glycerol 3-phosphate + fa6coa,Iso-C16:0 CoA Isohexadecanoyl-CoA <=> 1-hexadecanoyl-sn-glycerol 3-phosphate + CoA  (cytoplasm)
   Genes: ERR2230132.contigs.RAST.CDS.330 and ERR2230132.contigs.RAST.CDS.2035

20. phosphoglucosamine mutase, EC 5.4.2.10
   D-Glucosamine 1-phosphate <=> D-Glucosamine 6-phosphate  (cytoplasm)
   Genes: ERR2230132.contigs.RAST.CDS.1182 or ERR2230132.contigs.RAST.CDS.1721

21. Stearoyl-glycerol-3-phosphate O-acyltransferase
   Glycerol 3-phosphate + Stearoyl-CoA (n-C18:0CoA) => 1-octadecanoyl-sn-glycerol 3-phosphate + CoA  (cytoplasm)
   Genes: ERR2230132.contigs.RAST.CDS.330 and ERR2230132.contigs.RAST.CDS.2035

22. Tetradecanoyl-CoA(myristoyl)-glycerol-3-phosphate O-acyltransferase
   Glycerol 3-phosphate + Tetradecanoyl-CoA (n-C14:0CoA) <=> 1-tetradecanoyl-sn-glycerol 3-phosphate + CoA  (cytoplasm)
   Genes: ERR2230132.contigs.RAST.CDS.330 and ERR2230132.contigs.RAST.CDS.2035

23. DTDP-4-Dehydrorhamnose 3, 5-Epimerase, EC 5.1.3.13
   dTDP-4-dehydro-6-deoxy-alpha-D-glucose(2-) => dTDP-4-dehydro-6-deoxy-L-mannose(2-)  (cytoplasm)
   Genes: ERR2230132.contigs.RAST.CDS.1392 or ERR2230132.contigs.RAST.CDS.1904

24. myristoyl-lipoteichoic acid synthesis (n=24), linked, unsubstituted, EC 2.7.8.12
   24 CDPglycerol + Diglucosyl-1,2 dimyristoylglycerol <=> 24 CMP + 24 H+ + Myristoyllipoteichoic acid (n=24), linked, unsubstituted  (cytoplasm)
   Genes: ERR2230132.contigs.RAST.CDS.1898

25. palmitoyl-lipoteichoic acid synthesis (n=24), linked, unsubstituted, EC 2.7.8.12
   24 CDPglycerol + Diglucosyl-1,2 dipalmitoylglycerol <=> 24 CMP + 24 H+ + Palmitoyllipoteichoic acid (n=24), linked, unsubstituted  (cytoplasm)
   Genes: ERR2230132.contigs.RAST.CDS.1898

26. stearoyl-lipoteichoic acid synthesis (n=24), linked, unsubstituted, EC 2.7.8.12
   24 CDPglycerol + Diglucosyl-1,2 distearoylglycerol <=> 24 CMP + 24 H+ + Stearoyllipoteichoic acid (n=24), linked, unsubstituted  (cytoplasm)
   Genes: ERR2230132.contigs.RAST.CDS.1898

27. anteisopentadecanoyl-lipoteichoic acid synthesis (n=24), linked, unsubstituted, EC 2.7.8.12
   24 CDPglycerol + Diglucosyl-1,2 dianteisopentadecanoylglycerol <=> Anteisopentadecanoyllipoteichoic acid (n=24), linked, unsubstituted + 24 CMP + 24 H+  (cytoplasm)
   Genes: ERR2230132.contigs.RAST.CDS.1898

28. anteisoheptadecanoyl-lipoteichoic acid synthesis (n=24), linked, unsubstituted, EC 2.7.8.12
   24 CDPglycerol + Diglucosyl-1,2 dianteisoheptadecanoylglycerol <=> Anteisoheptadecanoyllipoteichoic acid (n=24), linked, unsubstituted + 24 CMP + 24 H+  (cytoplasm)
   Genes: ERR2230132.contigs.RAST.CDS.1898

29. isotetradecanoyl-lipoteichoic acid synthesis (n=24), linked, unsubstituted, EC 2.7.8.12
   24 CDPglycerol + Diglucosyl-1,2 diisotetradecanoylglycerol <=> 24 CMP + 24 H+ + Isotetradecanoyllipoteichoic acid (n=24), linked, unsubstituted  (cytoplasm)
   Genes: ERR2230132.contigs.RAST.CDS.1898

30. isopentadecanoyl-lipoteichoic acid synthesis (n=24), linked, unsubstituted, EC 2.7.8.12
   24 CDPglycerol + Diglucosyl-1,2 diisopentadecanoylglycerol <=> 24 CMP + 24 H+ + Isopentadecanoyllipoteichoic acid (n=24), linked, unsubstituted  (cytoplasm)
   Genes: ERR2230132.contigs.RAST.CDS.1898

31. isohexadecanoyl-lipoteichoic acid synthesis (n=24), linked, unsubstituted, EC 2.7.8.12
   24 CDPglycerol + Diglucosyl-1,2 diisohexadecanoylglycerol <=> 24 CMP + 24 H+ + Isohexadecanoyllipoteichoic acid (n=24), linked, unsubstituted  (cytoplasm)
   Genes: ERR2230132.contigs.RAST.CDS.1898

32. isoheptadecanoyl-lipoteichoic acid synthesis (n=24), linked, unsubstituted, EC 2.7.8.12
   24 CDPglycerol + Diglucosyl-1,2 diisoheptadecanoylglycerol <=> 24 CMP + 24 H+ + Isoheptadecanoyllipoteichoic acid (n=24), linked, unsubstituted  (cytoplasm)
   Genes: ERR2230132.contigs.RAST.CDS.1898

33. UDP-N-acetylenolpyruvoylglucosamine reductase, EC 1.1.1.158
   H+ + NADPH + UDP-N-acetyl-3-O-(1-carboxyvinyl)-D-glucosamine => NADP+ + UDP-N-acetylmuramate  (cytoplasm)
   Genes: ERR2230132.contigs.RAST.CDS.4034

34. UDP-N-acetylmuramoyl-L-alanine synthetase, EC 6.3.2.8
   L-alanine + ATP + UDP-N-acetylmuramate => ADP + H+ + phosphate + UDP-N-acetylmuramoyl-L-alanine  (cytoplasm)
   Genes: ERR2230132.contigs.RAST.CDS.680

35. UDP-N-acetylmuramoyl-L-alanyl-D-glutamate synthetase, EC 6.3.2.9
   ATP + D-Glutamate + UDP-N-acetylmuramoyl-L-alanine => ADP + H+ + phosphate + UDP-N-acetylmuramoyl-L-alanyl-D-glutamate  (cytoplasm)
   Genes: ERR2230132.contigs.RAST.CDS.2941

36. UDP-N-acetylmuramoyl-L-alanyl-D-glutamyl-meso-2,6-diaminopimelate synthetase, EC 6.3.2.13
   meso-2,6-Diaminoheptanedioate + ATP + UDP-N-acetylmuramoyl-L-alanyl-D-glutamate => ADP + H+ + phosphate + UDP-N-acetylmuramoyl-L-alanyl-D-gamma-glutamyl-meso-2,6-diaminopimelate  (cytoplasm)
   Genes: ERR2230132.contigs.RAST.CDS.2001

37. UDP-N-acetylmuramoyl-L-alanyl-D-glutamyl-meso-2,6-diaminopimeloyl-D-alanyl-D-alanine synthetase, EC 6.3.2.15
   D-Alanyl-D-alanine + ATP + UDP-N-acetylmuramoyl-L-alanyl-D-gamma-glutamyl-meso-2,6-diaminopimelate => ADP + H+ + phosphate + UDP-N-acetylmuramoyl-L-alanyl-D-glutamyl-meso-2,6-diaminopimeloyl-D-alanyl-D-alanine  (cytoplasm)

38. Undecaprenyl diphosphate synthase, EC 2.5.1.31
   Farnesyl diphosphate + 8 Isopentenyl diphosphate => 8 Diphosphate + Undecaprenyl diphosphate  (cytoplasm)
   Genes: ERR2230132.contigs.RAST.CDS.2984 or ERR2230132.contigs.RAST.CDS.3758

Genes: ERR2230132.contigs.RAST.CDS.1898, ERR2230132.contigs.RAST.CDS.3018, ERR2230132.contigs.RAST.CDS.3583, ERR2230132.contigs.RAST.CDS.330, ERR2230132.contigs.RAST.CDS.2035, ERR2230132.contigs.RAST.CDS.2940, ERR2230132.contigs.RAST.CDS.3621, ERR2230132.contigs.RAST.CDS.3259, ERR2230132.contigs.RAST.CDS.4227, ERR2230132.contigs.RAST.CDS.1182, ERR2230132.contigs.RAST.CDS.1721, ERR2230132.contigs.RAST.CDS.1392, ERR2230132.contigs.RAST.CDS.1904, ERR2230132.contigs.RAST.CDS.1393, ERR2230132.contigs.RAST.CDS.1394, ERR2230132.contigs.RAST.CDS.1418, ERR2230132.contigs.RAST.CDS.2001, ERR2230132.contigs.RAST.CDS.648, ERR2230132.contigs.RAST.CDS.2941, ERR2230132.contigs.RAST.CDS.680, ERR2230132.contigs.RAST.CDS.4034, ERR2230132.contigs.RAST.CDS.3182, ERR2230132.contigs.RAST.CDS.2164, ERR2230132.contigs.RAST.CDS.2984, ERR2230132.contigs.RAST.CDS.3758

Subsystem: Cell wall biosynthesis